AGORA2 Salmonella enterica subsp enterica serovar Typhi str ST0208: Flavonoid, isoflavonoid, and polyphenol metabolism
Organism: Salmonella enterica subsp enterica serovar Typhi str ST0208
22 reactions and 22 genes.

1. S-Adenosyl-L-methionine:zymosterol C-methyltransferase
   S-Adenosyl-L-methionine + zymosterol <=> S-Adenosyl-L-homocysteine + Fecosterol + H+  (cytosol)
   Genes: WP_000816222.1 or Y3W_RS0121760

2. S-Adenosyl-L-methionine: Cycloartenol Methyltransferase
   S-Adenosyl-L-methionine + Cycloartenol <=> 24-Methylenecycloartanol + S-Adenosyl-L-homocysteine + H+  (cytosol)
   Genes: WP_000816222.1 or Y3W_RS0121760

3. S-Adenosyl-L-methionine:cytochrome-c-L-lysine N6-methyltransferase
   Protein N6,N6-dimethyl-L-lysine + S-Adenosyl-L-methionine <=> Protein N6,N6,N6-trimethyl-L-lysine + S-Adenosyl-L-homocysteine  (cytosol)
   Genes: Y3W_RS0111680

4. S-Adenosyl-L-methionine:calmodulin-L-lysine N6-methyltransferase
   S-Adenosyl-L-methionine + Calmodulin L-lysine <=> S-Adenosyl-L-homocysteine + Calmodulin N6-methyl-L-lysine + H+  (cytosol)
   Genes: Y3W_RS0111680

5. S-adenosyl-L-methionine:16-methoxy-2,3-dihydro-3-hydroxytabersonine N-methyltransferase
   16-Methoxy-2,3-dihydro-3-hydroxytabersonine + S-Adenosyl-L-methionine <=> S-Adenosyl-L-homocysteine + Deacetoxyvindoline + H+  (cytosol)
   Genes: Y3W_RS0118195 or WP_000043003.1

6. S-Adenosyl-L-methionine:5,7,4-trihydroxyflavone 4-O-methyltransferase
   S-Adenosyl-L-methionine + Apigenin <=> Acacetin + S-Adenosyl-L-homocysteine + H+  (cytosol)
   Genes: Y3W_RS0100595 or WP_000098879.1

7. hydroxycinnamoyl-CoA:anthocyanidin 3,5-diglucoside 5-O-glucoside-6-O-hydroxycinnamoyltransferase
   Caffeoyl-CoA + Pelargonidin 3,5-di-beta-D-glucoside <=> CoA + H+ + Pelargonidin 3-glucoside 5-caffeoylglucoside  (cytosol)
   Genes: Y3W_RS0108785

8. hydroxycinnamoyl-CoA:anthocyanidin 3,5-diglucoside 5-O-glucoside-6-O-hydroxycinnamoyltransferase
   Caffeoyl-CoA + Delphinidin 3,5-diglucoside <=> CoA + Delphinidin 3-glucoside 5-caffoyl-glucoside + H+  (cytosol)
   Genes: Y3W_RS0108785

9. hydroxycinnamoyl-CoA:anthocyanidin 3,5-diglucoside 5-O-glucoside-6-O-hydroxycinnamoyltransferase
   4-coumaroyl-CoA(4-) + Pelargonidin 3,5-di-beta-D-glucoside <=> Pelargonidin 3-O-beta-D-glucoside 5-O-(6-coumaroyl-beta-D-glucoside) + CoA  (cytosol)
   Genes: Y3W_RS0108785

10. hydroxycinnamoyl-CoA:anthocyanidin 3,5-diglucoside 5-O-glucoside-6-O-hydroxycinnamoyltransferase
   4-coumaroyl-CoA(4-) + Delphinidin 3,5-diglucoside <=> Delphinidin 3-O-beta-D-glucoside 5-O-(6-coumaroyl-beta-D-glucoside) + CoA  (cytosol)
   Genes: Y3W_RS0108785

11. hydroxycinnamoyl-CoA:anthocyanidin 3,5-diglucoside 5-O-glucoside-6-O-hydroxycinnamoyltransferase
   Caffeoyl-CoA + Cyanin <=> Cyanidin 3-glucoside 5-caffeoylglucoside + CoA + H+  (cytosol)
   Genes: Y3W_RS0108785

12. hydroxycinnamoyl-CoA:anthocyanidin 3,5-diglucoside 5-O-glucoside-6-O-hydroxycinnamoyltransferase
   4-coumaroyl-CoA(4-) + Cyanin <=> Cyanidin 3-O-beta-D-glucoside 5-O-(6-coumaroyl-beta-D-glucoside) + CoA  (cytosol)
   Genes: Y3W_RS0108785

13. Kievitone-hydrate hydro-lyase
   Kievitone hydrate <=> H2O + Kievitone  (cytosol)
   Genes: Y3W_RS0116960

14. 4-Methylumbelliferyl-acetate acylhydrolase
   4-Methylumbelliferyl acetate + H2O <=> Acetate + H+ + Hymecromone  (cytosol)
   Genes: WP_000801788.1 or Y3W_RS0120190

15. Malonyl-CoA:anthranilate N-malonyltransferase
   anthranilate + Malonyl-CoA <=> CoA + N-Malonylanthranilate  (cytosol)
   Genes: Y3W_RS0113190 or WP_001186669.1

16. (R)-mandelate:NAD+ 2-oxidoreductase
   NAD+ + (R)-Mandelate <=> Benzoylformate + H+ + NADH  (cytosol)
   Genes: WP_000799940.1 or WP_001289141.1 or Y3W_RS0111985

17. quercetin:oxygen 2,3-oxidoreductase (decyclizing)
   O2 + Quercetin <=> 2-Protocatechoylphloroglucinolcarboxylate + carbon monoxide  (cytosol)
   Genes: WP_000639789.1 or WP_000809962.1

18. (R)-(+)-Citronellal:NAD+ Oxidoreductase
   H2O + NAD+ + (R)-(+)-Citronellal <=> Citronellate + 2 H+ + NADH  (cytosol)
   Genes: WP_001289141.1 or Y3W_RS0111985 or WP_000799940.1

19. (S)-(-)-Citronellal:NAD+ Oxidoreductase
   H2O + NAD+ + (S)-3,7-Dimethyloct-6-enal <=> Citronellate + 2 H+ + NADH  (cytosol)
   Genes: WP_000799940.1 or WP_001289141.1 or Y3W_RS0111985

20. UDPglucose:gibberellin 2-O-beta-D-glucosyltransferase
   Gibberellin 3 + UDPglucose <=> Gibberellin 2-O-beta-D-glucoside + H+ + UDP  (cytosol)
   Genes: WP_000305200.1 or WP_001688259.1

21. violaxanthin-neoxanthin isomerase (epoxide-opening)
   Violaxanthin <=> Neoxanthin  (cytosol)
   Genes: Y3W_RS0120315 or Y3W_RS0111495

22. violaxanthin-neoxanthin isomerase (epoxide-opening)
   9-cis-Neoxanthin <=> 9-cis-Violaxanthin  (cytosol)
   Genes: Y3W_RS0120315 or Y3W_RS0111495